iDT1294Photo (wasd-2025/PNSB): Fructose and mannose metabolism
Organism: an organism or community that the file does not name
3 reactions and 2 genes.
The model file names no subsystems; reactions are grouped by the subsystem or pathway that their identifiers have in BiGG, VMH, KEGG or MetaCyc, so a group may be only a fragment of its pathway.

1. Mannose 1 phosphate guanylyltransferase (MAN1PT), EC 2.7.7.13
   GTP + D-Mannose 1-phosphate + H+ => GDP-D-mannose + Diphosphate  (unknown)
   Genes: RPE_RS21345

2. GDP-L-fucose synthase (GFUCS), EC 1.1.1.271
   H+ + Nicotinamide adenine dinucleotide phosphate - reduced + GDP-4-dehydro-6-deoxy-D-mannose => Nicotinamide adenine dinucleotide phosphate + GDP-L-fucose  (unknown)

3. D Fructose 1 phosphate D glyceraldehyde 3 phosphate lyase (FBA2), EC 4.1.2.13
   D-Fructose 1-phosphate <=> D-Glyceraldehyde + Dihydroxyacetone phosphate  (unknown)
   Genes: RPE_RS23590

Genes: RPE_RS21345, RPE_RS23590